Biosynthesis of cofactors - Streptococcus dentalis
KEGG pathway sden01240
Organism: Streptococcus dentalis (Prokaryotes > Bacteria > Bacilli > Streptococcus)
Projected from a reference pathway through KEGG orthologs, so not all of it need apply to this organism.
Class: Pathway map

Coenzyme A biosynthesis, pantothenate => CoA (module M00120, complete in this genome)
1) Pantothenate => D-4'-Phosphopantothenate. ATP + Pantothenate <=> ADP + D-4'-Phosphopantothenate (R03018, EC 2.7.1.33). Catalysed by type I pantothenate kinase: coaA (SM121_06180).
2) D-4'-Phosphopantothenate => (R)-4'-Phosphopantothenoyl-L-cysteine. CTP + D-4'-Phosphopantothenate + L-Cysteine <=> CMP + Diphosphate + (R)-4'-Phosphopantothenoyl-L-cysteine (R04231, EC 6.3.2.5). Catalysed by phosphopantothenate---cysteine ligase (CTP): SM121_07055.
3) (R)-4'-Phosphopantothenoyl-L-cysteine => Pantetheine 4'-phosphate. (R)-4'-Phosphopantothenoyl-L-cysteine <=> Pantetheine 4'-phosphate + CO2 (R03269, EC 4.1.1.36). Catalysed by phosphopantothenoylcysteine decarboxylase: coaC (SM121_07060).
4) Pantetheine 4'-phosphate => Dephospho-CoA. ATP + Pantetheine 4'-phosphate <=> Diphosphate + Dephospho-CoA (R03035, EC 2.7.7.3). Catalysed by pantetheine-phosphate adenylyltransferase: coaD (SM121_09040).
5) Dephospho-CoA => CoA. ATP + Dephospho-CoA <=> ADP + CoA (R00130, EC 2.7.1.24). Catalysed by dephospho-CoA kinase: coaE (SM121_04925).

C1-unit interconversion, prokaryotes (module M00140, complete in this genome)
1) Tetrahydrofolate => 5,10-Methylenetetrahydrofolate. 5,10-Methylenetetrahydrofolate + Glycine + H2O <=> Tetrahydrofolate + L-Serine (R00945, EC 2.1.2.1). Catalysed by glycine hydroxymethyltransferase: glyA (SM121_06905).
2) 5,10-Methylenetetrahydrofolate <=> 5,10-Methenyltetrahydrofolate. 5,10-Methylenetetrahydrofolate + NADP+ <=> 5,10-Methenyltetrahydrofolate + NADPH (R01220, EC 1.5.1.5). Catalysed by methylenetetrahydrofolate dehydrogenase (NADP+) / methenyltetrahydrofolate cyclohydrolase: SM121_08870.
3) 5,10-Methenyltetrahydrofolate <=> 10-Formyltetrahydrofolate. 5,10-Methenyltetrahydrofolate + H2O <=> 10-Formyltetrahydrofolate + H+ (R01655, EC 3.5.4.9). Catalysed by methylenetetrahydrofolate dehydrogenase (NADP+) / methenyltetrahydrofolate cyclohydrolase: SM121_08870; methenyltetrahydrofolate cyclohydrolase: SM121_03765.
4) 10-Formyltetrahydrofolate => Tetrahydrofolate. Tetrahydrofolate + Formate + ATP <=> ADP + Orthophosphate + 10-Formyltetrahydrofolate (R00943, EC 6.3.4.3). Catalysed by formate--tetrahydrofolate ligase: SM121_03760, SM121_07050.

De novo pyrimidine biosynthesis, glutamine (+ PRPP) => UMP (module M00051, partly present)
1) L-Glutamine => Carbamoyl phosphate. 2 ATP + L-Glutamine + HCO3- + H2O <=> 2 ADP + Orthophosphate + L-Glutamate + Carbamoyl phosphate (R00575, EC 6.3.5.5). Catalysed by carbamoyl-phosphate synthase large subunit: SM121_06445; carbamoyl-phosphate synthase small subunit: SM121_06440.
2) Carbamoyl phosphate => N-Carbamoyl-L-aspartate. Carbamoyl phosphate + L-Aspartate <=> Orthophosphate + N-Carbamoyl-L-aspartate (R01397, EC 2.1.3.2). Catalysed by aspartate carbamoyltransferase catalytic subunit: SM121_06435.
3) N-Carbamoyl-L-aspartate => (S)-Dihydroorotate. (S)-Dihydroorotate + H2O <=> N-Carbamoyl-L-aspartate (R01993, EC 3.5.2.3). Catalysed by dihydroorotase: SM121_07280.
4) (S)-Dihydroorotate => Orotate. (S)-Dihydroorotate + Fumarate <=> Orotate + Succinate (R01867, EC 1.3.98.1). Catalysed by dihydroorotate dehydrogenase (fumarate): SM121_03490. Alternatively: (S)-Dihydroorotate + NAD+ <=> Orotate + H+ + NADH (R01869, EC 1.3.1.14). Catalysed by dihydroorotate dehydrogenase electron transfer subunit: SM121_07315; dihydroorotate dehydrogenase (NAD+) catalytic subunit: SM121_07310.
5) Orotate + 5-Phospho-alpha-D-ribose 1-diphosphate => Orotidine 5'-phosphate. Orotidine 5'-phosphate + Diphosphate <=> Orotate + 5-Phospho-alpha-D-ribose 1-diphosphate (R01870, EC 2.4.2.10). Catalysed by orotate phosphoribosyltransferase: pyrE (SM121_07300).
6) Orotidine 5'-phosphate => UMP. Orotidine 5'-phosphate <=> UMP + CO2 (R00965, EC 4.1.1.23). Catalysed by orotidine-5'-phosphate decarboxylase: pyrF (SM121_07305).

Pimeloyl-ACP biosynthesis, BioC-BioH pathway, malonyl-ACP => pimeloyl-ACP (module M00572, partly present)
1) Malonyl-[acyl-carrier protein] => Malonyl-[acp] methyl ester. Reaction R09543. No gene is listed for this step.
2) Malonyl-[acp] methyl ester => 3-Ketoglutaryl-[acp] methyl ester. Malonyl-[acp] methyl ester + Malonyl-[acyl-carrier protein] <=> 3-Ketoglutaryl-[acp] methyl ester + CO2 + Acyl-carrier protein (R10115, EC 2.3.1.179). Catalysed by 3-oxoacyl-[acyl-carrier-protein] synthase II: fabF (SM121_09670).
3) 3-Ketoglutaryl-[acp] methyl ester => 3-Hydroxyglutaryl-[acp] methyl ester. 3-Ketoglutaryl-[acp] methyl ester + NADPH + H+ <=> 3-Hydroxyglutaryl-[acp] methyl ester + NADP+ (R10116, EC 1.1.1.100). Catalysed by 3-oxoacyl-[acyl-carrier protein] reductase: SM121_08600, fabG (SM121_09675).
4) 3-Hydroxyglutaryl-[acp] methyl ester => Enoylglutaryl-[acp] methyl ester. 3-Hydroxyglutaryl-[acp] methyl ester <=> Enoylglutaryl-[acp] methyl ester + H2O (R10117, EC 4.2.1.59). Catalysed by 3-hydroxyacyl-[acyl-carrier-protein] dehydratase: fabZ (SM121_09660).
5) Enoylglutaryl-[acp] methyl ester => Glutaryl-[acp] methyl ester. Reaction R10118. No gene is listed for this step.
6) Glutaryl-[acp] methyl ester => 3-Ketopimeloyl-[acp] methyl ester. Glutaryl-[acp] methyl ester + Malonyl-[acyl-carrier protein] <=> 3-Ketopimeloyl-[acp] methyl ester + CO2 + Acyl-carrier protein (R10119, EC 2.3.1.179). Catalysed by 3-oxoacyl-[acyl-carrier-protein] synthase II: fabF.
7) 3-Ketopimeloyl-[acp] methyl ester => 3-Hydroxypimeloyl-[acp] methyl ester. 3-Ketopimeloyl-[acp] methyl ester + NADPH + H+ <=> 3-Hydroxypimeloyl-[acp] methyl ester + NADP+ (R10120, EC 1.1.1.100). Catalysed by 3-oxoacyl-[acyl-carrier protein] reductase: SM121_08600, fabG.
8) 3-Hydroxypimeloyl-[acp] methyl ester => Enoylpimeloyl-[acp] methyl ester. 3-Hydroxypimeloyl-[acp] methyl ester <=> Enoylpimeloyl-[acp] methyl ester + H2O (R10121, EC 4.2.1.59). Catalysed by 3-hydroxyacyl-[acyl-carrier-protein] dehydratase: fabZ.
9) Enoylpimeloyl-[acp] methyl ester => Pimeloyl-[acyl-carrier protein] methyl ester. Reaction R10122. No gene is listed for this step.
10) Pimeloyl-[acyl-carrier protein] methyl ester => Pimeloyl-[acyl-carrier protein]. Reaction R09725. No gene is listed for this step.

Adenine ribonucleotide biosynthesis, IMP => ADP,ATP (module M00049, partly present)
1) IMP => N6-(1,2-Dicarboxyethyl)-AMP. GTP + IMP + L-Aspartate <=> GDP + Orthophosphate + N6-(1,2-Dicarboxyethyl)-AMP (R01135, EC 6.3.4.4). Catalysed by adenylosuccinate synthase: SM121_02870.
2) N6-(1,2-Dicarboxyethyl)-AMP => AMP. N6-(1,2-Dicarboxyethyl)-AMP <=> Fumarate + AMP (R01083, EC 4.3.2.2). Catalysed by adenylosuccinate lyase: purB (SM121_01900).
3) AMP => ADP. ATP + AMP <=> 2 ADP (R00127, EC 2.7.4.3). Catalysed by adenylate kinase: SM121_01390.
4) ADP => ATP. Reaction R00331. No gene is listed for this step.

Pyrimidine ribonucleotide biosynthesis, UMP => UDP/UTP,CDP/CTP (module M00052, partly present)
1) UMP <=> UDP. ATP + UMP <=> ADP + UDP (R00158, EC 2.7.4.22). Catalysed by uridylate kinase: pyrH (SM121_04565).
2) UDP <=> UTP. Reaction R00156. No gene is listed for this step.
3) UTP => CTP. ATP + UTP + Ammonia <=> ADP + Orthophosphate + CTP (R00571, EC 6.3.4.2). Catalysed by CTP synthase: SM121_00255. Alternatively: ATP + UTP + L-Glutamine + H2O <=> ADP + Orthophosphate + CTP + L-Glutamate (R00573, EC 6.3.4.2). Catalysed by CTP synthase: SM121_00255.
4) CTP <=> CDP. Reaction R00570. No gene is listed for this step.

Glutathione biosynthesis, glutamate => glutathione (module M00118, partly present)
1) L-Glutamate => gamma-L-Glutamyl-L-cysteine. ATP + L-Glutamate + L-Cysteine <=> ADP + Orthophosphate + gamma-L-Glutamyl-L-cysteine (R00894, EC 6.3.2.2). Catalysed by glutamate---cysteine ligase: gshAB (SM121_05835).
2) gamma-L-Glutamyl-L-cysteine => Glutathione. ATP + gamma-L-Glutamyl-L-cysteine + Glycine <=> ADP + Orthophosphate + Glutathione (R00497, EC 6.3.2.3). Catalysed by glutamate---cysteine ligase / glutathione synthase: gshAB.

Further reactions
* L-Glutamate => L-Glutamyl-tRNA(Glu). tRNA(Glu) + L-Glutamate + ATP <=> L-Glutamyl-tRNA(Glu) + Diphosphate + AMP (R05578, EC 6.1.1.24). Catalysed by nondiscriminating glutamyl-tRNA synthetase: gltX (SM121_03040).
* 5-Amino-6-(5'-phospho-D-ribitylamino)uracil => 5-Amino-6-(1-D-ribitylamino)uracil. 5-Amino-6-(5'-phospho-D-ribitylamino)uracil + H2O <=> 5-Amino-6-(1-D-ribitylamino)uracil + Orthophosphate (R07280, EC 3.1.3.104). Catalysed by 5-amino-6-(5-phospho-D-ribitylamino)uracil phosphatase: SM121_09610.
* Riboflavin => FMN. ATP + Riboflavin <=> ADP + FMN (R00549, EC 2.7.1.26). Catalysed by riboflavin kinase / FMN adenylyltransferase: SM121_08000.
* FMN => FAD. ATP + FMN <=> Diphosphate + FAD (R00161, EC 2.7.7.2). Catalysed by riboflavin kinase / FMN adenylyltransferase: SM121_08000.
* Adenylyl-[sulfur-carrier protein] => Thiocarboxy-[sulfur-carrier protein]. [Enzyme]-S-sulfanylcysteine + Adenylyl-[sulfur-carrier protein] + Reduced acceptor <=> AMP + Thiocarboxy-[sulfur-carrier protein] + [Enzyme]-cysteine + Acceptor (R07461, EC 2.8.1.4). Catalysed by tRNA uracil 4-sulfurtransferase: thiI (SM121_05965).
* Nicotinate D-ribonucleotide => Deamino-NAD+. ATP + Nicotinate D-ribonucleotide <=> Diphosphate + Deamino-NAD+ (R03005, EC 2.7.7.18). Catalysed by nicotinate-nucleotide adenylyltransferase: SM121_09115.
* Deamino-NAD+ => NAD+. ATP + Deamino-NAD+ + Ammonia <=> AMP + Diphosphate + NAD+ (R00189, EC 6.3.1.5). Catalysed by NAD+ synthase: nadE (SM121_09430).
* D-Fructose 6-phosphate => D-Mannose 6-phosphate. D-Mannose 6-phosphate <=> D-Fructose 6-phosphate (R00772, EC 5.3.1.8). Catalysed by mannose-6-phosphate isomerase: manA (SM121_03900).
* 7,8-Dihydroneopterin => 6-(Hydroxymethyl)-7,8-dihydropterin. 7,8-Dihydroneopterin <=> Glycolaldehyde + 6-(Hydroxymethyl)-7,8-dihydropterin (R03504, EC 4.1.2.25). Catalysed by dihydroneopterin aldolase / 2-amino-4-hydroxy-6-hydroxymethyldihydropteridine diphosphokinase: folK (SM121_01035).
* 6-(Hydroxymethyl)-7,8-dihydropterin => Dihydropteroate. 6-(Hydroxymethyl)-7,8-dihydropterin + 4-Aminobenzoate <=> Dihydropteroate + H2O (R03066, EC 2.5.1.15). Catalysed by dihydropteroate synthase: folP (SM121_01050).
* 6-Hydroxymethyl-7,8-dihydropterin diphosphate => Dihydropteroate. 6-Hydroxymethyl-7,8-dihydropterin diphosphate + 4-Aminobenzoate <=> Diphosphate + Dihydropteroate (R03067, EC 2.5.1.15). Catalysed by dihydropteroate synthase: folP.
* Dihydropteroate => Dihydrofolate. ATP + Dihydropteroate + L-Glutamate <=> ADP + Orthophosphate + Dihydrofolate (R02237, EC 6.3.2.12, 6.3.2.17). Catalysed by dihydrofolate synthase / folylpolyglutamate synthase: SM121_01045, SM121_02620.
* Dihydrofolate <=> Tetrahydrofolate. Tetrahydrofolate + NAD+ <=> Dihydrofolate + NADH + H+ (R00936, EC 1.5.1.3). Catalysed by dihydrofolate reductase: SM121_06600.
* Dihydrofolate <=> Tetrahydrofolate. Tetrahydrofolate + NADP+ <=> Dihydrofolate + NADPH + H+ (R00939, EC 1.5.1.3). Catalysed by dihydrofolate reductase: SM121_06600.
* D-Glucose 1-phosphate => UDP-glucose. UTP + D-Glucose 1-phosphate <=> Diphosphate + UDP-glucose (R00289, EC 2.7.7.9). Catalysed by UTP--glucose-1-phosphate uridylyltransferase: galU (SM121_02950).
* Thiamine => Thiamin diphosphate. ATP + Thiamine <=> AMP + Thiamin diphosphate (R00619, EC 2.7.6.2). Catalysed by thiamine pyrophosphokinase: SM121_03185.
* L-Valine <=> 3-Methyl-2-oxobutanoic acid. L-Valine + 2-Oxoglutarate <=> 3-Methyl-2-oxobutanoic acid + L-Glutamate (R01214, EC 2.6.1.42). Catalysed by branched-chain amino acid aminotransferase: SM121_07185.
* Chorismate => 4-Amino-4-deoxychorismate. Chorismate + L-Glutamine <=> 4-Amino-4-deoxychorismate + L-Glutamate (R01716, EC 2.6.1.85). Catalysed by para-aminobenzoate synthetase / 4-amino-4-deoxychorismate lyase: pabB (SM121_03600).
* 4-Amino-4-deoxychorismate => 4-Aminobenzoate. 4-Amino-4-deoxychorismate <=> 4-Aminobenzoate + Pyruvate (R05553, EC 4.1.3.38). Catalysed by para-aminobenzoate synthetase / 4-amino-4-deoxychorismate lyase: pabB.
* Phylloquinone => Phylloquinol. Phylloquinone + NADH + H+ <=> Phylloquinol + NAD+ (R03816, EC 1.6.5.2). Catalysed by NAD(P)H dehydrogenase (quinone): SM121_01185, SM121_06365; NAD(P)H dehydrogenase (quinone): SM121_00785.
* GTP => 7,8-Dihydroneopterin 3'-triphosphate. GTP + H2O <=> 7,8-Dihydroneopterin 3'-triphosphate + Formate (R00424, EC 3.5.4.16). Catalysed by GTP cyclohydrolase IA: folE (SM121_01040).
* Menaquinone => Menaquinol. Menaquinone + H+ + NADH <=> Menaquinol + NAD+ (R02964, EC 1.6.5.2). Catalysed by NAD(P)H dehydrogenase (quinone): SM121_01185, SM121_06365; NAD(P)H dehydrogenase (quinone): SM121_00785.
* NAD+ => NADP+. ATP + NAD+ <=> ADP + NADP+ (R00104, EC 2.7.1.23). Catalysed by NAD+ kinase: SM121_07095.
* Dihydrofolate <=> Folate. Dihydrofolate + NAD+ <=> Folate + NADH + H+ (R02235, EC 1.5.1.3). Catalysed by dihydrofolate reductase: SM121_06600.
* Folate => Tetrahydrofolate. Tetrahydrofolate + 2 NAD+ <=> Folate + 2 NADH + 2 H+ (R00937, EC 1.5.1.3). Catalysed by dihydrofolate reductase: SM121_06600.
* Tetrahydrofolate <=> THF-L-glutamate. ATP + Tetrahydrofolate + L-Glutamate <=> ADP + Orthophosphate + THF-L-glutamate (R00942, EC 6.3.2.17). Catalysed by dihydrofolate synthase / folylpolyglutamate synthase: SM121_01045, SM121_02620.
* Folate => Tetrahydrofolate. Tetrahydrofolate + 2 NADP+ <=> Folate + 2 NADPH + 2 H+ (R00940, EC 1.5.1.3). Catalysed by dihydrofolate reductase: SM121_06600.
* Dihydrofolate <=> Folate. Dihydrofolate + NADP+ <=> Folate + NADPH + H+ (R02236, EC 1.5.1.3). Catalysed by dihydrofolate reductase: SM121_06600.
* Enzyme N6-(dihydrolipoyl)lysine <=> Enzyme N6-(lipoyl)lysine. Enzyme N6-(dihydrolipoyl)lysine + NAD+ <=> Enzyme N6-(lipoyl)lysine + NADH + H+ (R07618, EC 1.8.1.4). Catalysed by dihydrolipoyl dehydrogenase: lpdA (SM121_06780).
* Pyridoxal <=> Pyridoxal phosphate. ATP + Pyridoxal <=> ADP + Pyridoxal phosphate (R00174, EC 2.7.1.35). Catalysed by pyridoxine kinase: SM121_00285.
* L-Methionine => S-Adenosyl-L-methionine. Orthophosphate + Diphosphate + S-Adenosyl-L-methionine <=> ATP + L-Methionine + H2O (R00177, EC 2.5.1.6). Catalysed by S-adenosylmethionine synthetase: metK (SM121_07775).
* Nicotinate => Nicotinate D-ribonucleotide. Nicotinate D-ribonucleotide + Diphosphate + ADP + Orthophosphate <=> Nicotinate + 5-Phospho-alpha-D-ribose 1-diphosphate + ATP + H2O + H+ (R01724, EC 6.3.4.21). Catalysed by nicotinate phosphoribosyltransferase: SM121_09435.
* Pyridoxine <=> Pyridoxine phosphate. ATP + Pyridoxine <=> ADP + Pyridoxine phosphate (R01909, EC 2.7.1.35). Catalysed by pyridoxine kinase: SM121_00285.
* L-Cysteine => [Enzyme]-S-sulfanylcysteine. [Enzyme]-cysteine + L-Cysteine <=> [Enzyme]-S-sulfanylcysteine + L-Alanine (R07460, EC 2.8.1.7). Catalysed by cysteine desulfurase: SM121_05960, SM121_07115.
* Octanoic acid => [Lipoyl-carrier protein E2]-N6-octanoyl-L-lysine. ATP + Octanoic acid + Lipoyl-carrier protein E2 <=> [Lipoyl-carrier protein E2]-N6-octanoyl-L-lysine + AMP + Diphosphate (R12429, EC 6.3.1.20). Catalysed by lipoate---protein ligase: SM121_06785.
* 7,8-Dihydrobiopterin => Tetrahydrobiopterin. Tetrahydrobiopterin + NADP+ <=> 7,8-Dihydrobiopterin + NADPH + H+ (R11765, EC 1.5.1.3). Catalysed by dihydrofolate reductase: SM121_06600.
* THF-polyglutamate <=> THF-polyglutamate. ATP + THF-polyglutamate(n) + L-Glutamate <=> ADP + Orthophosphate + THF-polyglutamate(n+1) (R04241, EC 6.3.2.17). Catalysed by dihydrofolate synthase / folylpolyglutamate synthase: SM121_01045, SM121_02620.

Modules complete in this genome
* C1-unit interconversion, prokaryotes (M00140)
* Coenzyme A biosynthesis, pantothenate => CoA (M00120)
